Model Exported from COBRA Toolbox (hongzhonglu/yeast_GEM_multi_omics_analysis): Starch and sucrose metabolism
Organism: Saccharomyces cerevisiae S288C
7 reactions and 19 genes.

1. 1,3-beta-glucan synthase
   UDP-D-glucose → (1->3)-beta-D-glucan + H+ + UDP  (cytoplasm)
   Genes: (RHO1 [YPR165W] and FKS1 [YLR342W]) or (RHO1 [YPR165W] and GSC2 [YGR032W]) or (RHO1 [YPR165W] and FKS3 [YMR306W])
   Note: MetaNetX ID curated (PR #220)

2. 1,6-beta-glucan synthase
   UDP-D-glucose → (1->6)-beta-D-glucan + H+ + UDP  (cytoplasm)
   Genes: SKN1 [YGR143W] or KRE6 [YPR159W]

3. alpha,alpha-trehalose-phosphate synthase (UDP-forming)
   D-glucose 6-phosphate + UDP-D-glucose → alpha,alpha-trehalose 6-phosphate + H+ + UDP  (cytoplasm)
   Genes: (TPS1 [YBR126C] and TPS2 [YDR074W] and TSL1 [YML100W]) or (TPS1 [YBR126C] and TPS2 [YDR074W] and TPS3 [YMR261C])
   Note: MetaNetX ID curated (PR #220)

4. trehalose-phosphatase
   alpha,alpha-trehalose 6-phosphate + H2O → phosphate + trehalose  (cytoplasm)
   Genes: (TPS1 [YBR126C] and TPS2 [YDR074W] and TSL1 [YML100W]) or (TPS1 [YBR126C] and TPS2 [YDR074W] and TPS3 [YMR261C])

5. exo-1,3-beta-glucan glucohydrase
   (1->3)-beta-D-glucan + H2O → D-glucose  (cytoplasm)
   Genes: EXG2 [YDR261C] or BGL2 [YGR282C] or EXG1 [YLR300W] or DSE4 [YNR067C] or SPR1 [YOR190W]

6. glycogen (starch) synthase
   UDP-D-glucose → glycogen + H+ + UDP  (cytoplasm)
   Genes: (GSY1 [YFR015C] and GLG2 [YJL137C]) or (GSY1 [YFR015C] and GLG1 [YKR058W]) or (GLG2 [YJL137C] and GSY2 [YLR258W]) or (GLG1 [YKR058W] and GSY2 [YLR258W])
   Note: MetaNetX ID curated (PR #220) | model.S(610,399) curated (PR #222)

7. alpha-glucosidase
   H2O + 6-O-alpha-D-glucopyranosyl-D-fructofuranose → D-fructose + D-glucose  (cytoplasm)